C5-Branched dibasic acid metabolism in Escherichia coli (strain K12 / DH10B)
Subsystem of Path2Models BMID000000141304, a genome-scale metabolic model of Escherichia coli (strain K12 / DH10B). It holds 2 reactions and 5 genes.
The model assigns no subsystems; reactions are grouped by the KEGG pathway of their KEGG reaction, so a group may be only a fragment of its pathway. Arrows are two-way because the pipeline did not curate directions.

1. pyruvate:pyruvate acetaldehydetransferase (decarboxylating) (MNXR392_i), EC 2.2.1.6, 4.1.3.18
   H(+) + 2 pyruvate ⇌ CO(2) + 2-acetyllactate  (intracellular)
   Genes: ECDH10B_3853 or ECDH10B_3854 or ECDH10B_3958

2. Itaconate:CoA ligase (ADP-forming) (MNXR3139_i), EC 6.2.1.5
   CoA + itaconate(2-) + ATP ⇌ itaconyl-CoA(5-) + ADP + phosphate  (intracellular)
   Genes: ECDH10B_0794 or ECDH10B_0795